De Novo Triacylglycerol Biosynthesis TG(10:0/18:0/i-22:0) (SMP0108675, PW109717)

Organism: Bos taurus
Category: Metabolic

Steps:
1. NADH + Dihydroxyacetone phosphate + Hydrogen Ion => NAD + Glycerol 3-phosphate; catalyst: Glycerol-3-phosphate dehydrogenase [NAD(+)], cytoplasmic (GPD1)
2. Decanoyl-CoA + Glycerol 3-phosphate => Coenzyme A + LPA(10:0/0:0); catalyst: Dihydroxyacetone phosphate acyltransferase (GNPAT)
3. Transport: LPA(10:0/0:0) [Mitochondrial Outer Membrane] => LPA(10:0/0:0) [Endoplasmic Reticulum Membrane]
4. Stearoyl-CoA + LPA(10:0/0:0) => Coenzyme A + PA(10:0/18:0); catalyst: 1-acyl-sn-glycerol-3-phosphate acyltransferase alpha (AGPAT1)
5. Water + PA(10:0/18:0) => DG(10:0/18:0/0:0) + Phosphate; catalyst: Lipin 1 (LPIN1)
6. DG(10:0/18:0/0:0) + Isodocosanoyl-CoA => Coenzyme A + TG(10:0/18:0/i-22:0); catalyst: Diacylglycerol O-acyltransferase 1 (DGAT1)

Linked pathways:
Glycolysis via Dihydroxyacetone phosphate

Proteins:
Glycerol-3-phosphate dehydrogenase [NAD(+)], cytoplasmic (GPD1, Q5EA88); Dihydroxyacetone phosphate acyltransferase (GNPAT, A4IF87); Lipin 1 (LPIN1, E1BPE8); Diacylglycerol O-acyltransferase 1 (DGAT1, Q8MK44); 1-acyl-sn-glycerol-3-phosphate acyltransferase alpha (AGPAT1, Q95JH2)

Metabolites:
Coenzyme A; DG(10:0/18:0/0:0); Decanoyl-CoA; Dihydroxyacetone phosphate; Glycerol 3-phosphate; Hydrogen Ion; Isodocosanoyl-CoA; LPA(10:0/0:0); NAD; NADH; PA(10:0/18:0); Phosphate; Stearoyl-CoA; TG(10:0/18:0/i-22:0); Water

Summary:
A triglyceride (TG, triacylglycerol, TAG, or triacylglyceride) is an ester derived from glycerol and three fatty acids. Triglycerides are the main constituents of body fat in humans and other animals, as well as vegetable fat. They are also present in the blood to enable the bidirectional transference of adipose fat and blood glucose from the liver, and are a major component of human skin oils (Wikipedia). De novo biosynthesis of triglycerides is also known as the phosphatidic acid pathway, and it is mainly associated with the liver and adipose tissue. All membrane-localized enzymes are coloured dark green in the image. First, dihydroxyacetone phosphate (or glycerone phosphate) from glycolysis is used by the cytosolic enzyme glycerol-3-phosphate dehydrogenase [NAD(+)] to synthesize sn-glycerol 3-phosphate. Second, the mitochondrial outer membrane enzyme glycerol-3-phosphate acyltransferase esterifies an acyl-group to the sn-1 position of sn-glycerol 3-phosphate to form 1-acyl-sn-glycerol 3-phosphate (lysophosphatidic acid or LPA). The next three steps are localized to the endoplasmic reticulum membrane. The enzyme 1-acyl-sn-glycerol-3-phosphate acyltransferase converts LPA into phosphatidic acid (1,2-diacyl-sn-glycerol 3-phosphate) by esterifying an acyl-group to the sn-2 position of the glycerol backbone. Next, magnesium-dependent phosphatidate phosphatase catalyzes the conversion of phosphatidic acid into diacylglycerol. Last, the enzyme diacylglycerol O-acyltransferase synthesizes triacylglycerol from diacylglycerol and a fatty acyl-CoA.